One subsystem of AGORA2 Streptococcus agalactiae FSL F2 338, a genome-scale metabolic model of Streptococcus agalactiae FSL F2 338, version 2.01: 4 reactions and 9 genes.

1. CDP-3,6-dideoxy-D-glucose 2-epimerase
   CDP-3,6-dideoxy-D-glucose <-> CDP-3,6-dideoxy-D-mannose  (cytosol)
   Genes: SAG0045_RS0109815 or WP_000717643.1

2. Glucose-1-Phosphate Thymidylyltransferase, EC 2.7.7.24
   dTTP + D-Glucose 1-phosphate + proton -> dTDP-glucose(2-) + Diphosphate  (cytosol)
   Genes: SAG0045_RS0101090 or WP_000676114.1

3. DTDPglucose 4, 6-Dehydratase, EC 4.2.1.46
   dTDP-glucose(2-) -> dTDP-4-dehydro-6-deoxy-alpha-D-glucose(2-) + Water  (cytosol)
   Genes: SAG0045_RS0101100 or SAG0045_RS0109985 or WP_000134282.1

4. ATP:D-ribose-5-phosphate 1-phosphotransferase
   ATP + alpha-D-Ribose 5-phosphate <-> ADP + proton + D-Ribose 1,5-bisphosphate  (cytosol)
   Genes: SAG0045_RS0109645 or QOR44_RS05390

Genes: SAG0045_RS0109815, WP_000717643.1, SAG0045_RS0101090, WP_000676114.1, SAG0045_RS0109645, QOR44_RS05390, SAG0045_RS0101100, SAG0045_RS0109985, WP_000134282.1

Subsystem: Nucleotide sugar metabolism